One subsystem of Burkholderia.gladioli_22_model (LanCong07/maize), a genome-scale metabolic model of Burkholderia gladioli: 7 reactions.
The model file names no subsystems; reactions are grouped by the subsystem or pathway that their identifiers have in BiGG, VMH, KEGG or MetaCyc, so a group may be only a fragment of its pathway.

1. Isopentenyl-diphosphate D-isomerase, EC 5.3.3.2
   Isopentenyl diphosphate <=> Dimethylallyl diphosphate  (cytosol)

2. Dimethylallyltranstransferase, EC 2.5.1.1
   Dimethylallyl diphosphate + Isopentenyl diphosphate => Geranyl diphosphate + Diphosphate  (cytosol)

3. Geranyltranstransferase, EC 2.5.1.10
   Geranyl diphosphate + Isopentenyl diphosphate => Farnesyl diphosphate + Diphosphate  (cytosol)

4. Octaprenyl pyrophosphate synthase, EC 2.5.1.90
   Farnesyl diphosphate + 5 Isopentenyl diphosphate => All-trans-Octaprenyl diphosphate + 5 Diphosphate  (cytosol)

5. 1,4-dihydroxy-2-naphthoate octaprenyltransferase
   1,4-Dihydroxy-2-naphthoate + All-trans-Octaprenyl diphosphate => 2-Demethylmenaquinone 8 + CO2 + H+ + Diphosphate  (cytosol)

6. Naphthoate synthase, EC 4.1.3.36
   O-Succinylbenzoyl-CoA => Coenzyme A + 1,4-Dihydroxy-2-naphthoate  (cytosol)

7. Pyridoxal 5-phosphate synthase, EC 4.3.3.6
   Glyceraldehyde 3-phosphate + L-Glutamine + D-Ribulose 5-phosphate <=> L-Glutamate + 3 H2O + H+ + Phosphate + Pyridoxal 5'-phosphate  (cytosol)

Subsystem: Cofactor and Prosthetic Group Biosynthesis